Amino sugar and nucleotide sugar metabolism in Clostridiales bacterium CIM:MAG 442 (metagenomic species pangenome msp_0732)
Subsystem of Gut microbiome atlas model msp_0732, a genome-scale metabolic model of Clostridiales bacterium CIM:MAG 442 (metagenomic species pangenome msp_0732). It holds 14 reactions.
The model file names no subsystems; reactions are grouped by the subsystem or pathway that their identifiers have in BiGG, VMH, KEGG or MetaCyc, so a group may be only a fragment of its pathway.

1. Hexosaminidase (rxn00016), EC 3.2.1.52
   H2O + Chitobiose -> 2 N-Acetyl-D-glucosamine  (cytosol)

2. ATP:N-acetyl-D-glucosamine 6-phosphotransferase (rxn00892), EC 2.7.1.59
   ATP + N-Acetyl-D-glucosamine -> ADP + N-Acetyl-D-glucosamine 6-phosphate  (cytosol)

3. N-Acetyl-D-glucosamine-6-phosphate amidohydrolase (rxn01484), EC 3.5.1.25
   H2O + N-Acetyl-D-glucosamine 6-phosphate -> Acetate + D-Glucosamine phosphate  (cytosol)

4. D-Glucosamine-6-phosphate ketol-isomerase(deaminating) (rxn00552), EC 3.5.99.6
   H2O + D-Glucosamine phosphate <-> NH3 + D-fructose-6-phosphate  (cytosol)

5. D-Glucosamine 1-phosphate 1,6-phosphomutase (rxn01485), EC 5.4.2.10, 5.4.2.2
   D-Glucosamine1-phosphate <-> D-Glucosamine phosphate  (cytosol)

6. ATP:D-glucosamine phosphotransferase (rxn01439), EC 2.7.1.1, 2.7.1.8
   ATP + GLUM -> ADP + D-Glucosamine phosphate  (cytosol)

7. Acetyl-CoA:D-glucosamine-1-phosphate N-acetyltransferase (rxn03638), EC 2.3.1.157, 2.3.1.4
   Acetyl-CoA + D-Glucosamine1-phosphate -> CoA + H+ + N-Acetyl-D-glucosamine1-phosphate  (cytosol)

8. UTP:N-acetyl-alpha-D-glucosamine-1-phosphate uridylyltransferase (rxn00293), EC 2.7.7.23
   UTP + N-Acetyl-D-glucosamine1-phosphate <-> PPi + UDP-N-acetylglucosamine  (cytosol)

9. UDP-N-acetyl-D-glucosamine 2-epimerase (rxn00297), EC 5.1.3.14
   UDP-N-acetylglucosamine <-> UDP-N-acetyl-D-mannosamine  (cytosol)

10. rxn01953, EC 3.1.4.-, 5.1.3.14
   H2O + UDP-N-acetyl-D-mannosamine -> UDP + N-Acetyl-D-mannosamine  (cytosol)

11. Phosphoenolpyruvate:UDP-N-acetyl-D-glucosamine (rxn00461), EC 2.5.1.7
   UDP-N-acetylglucosamine + Phosphoenolpyruvate <-> Phosphate + H+ + UDP-N-acetylglucosamine enolpyruvate  (cytosol)

12. UDP-N-acetylmuramate:NADP+ oxidoreductase (rxn02284), EC 1.1.1.158
   NADH + H+ + UDP-N-acetylglucosamine enolpyruvate -> NAD + UDP-MurNAc  (cytosol)

13. UDP-N-acetylmuramate:NADP+ oxidoreductase (rxn02285), EC 1.1.1.158
   NADPH + H+ + UDP-N-acetylglucosamine enolpyruvate -> NADP + UDP-MurNAc  (cytosol)

14. N-acetylmuramate 6-phosphate hydrolase (rxn08044), EC 4.2.1.126
   H2O + MurNAc 6-phosphate -> D-Lactate + N-Acetyl-D-glucosamine 6-phosphate  (cytosol)